Glycerolipid metabolism - Neisseria meningitidis FAM18 (serogroup C)
KEGG pathway nmc00561
Organism: Neisseria meningitidis FAM18 (serogroup C) (Prokaryotes > Bacteria > Betaproteobacteria > Neisseria)
Genes are placed on KEGG's reference pathway by orthology. The organism may not use every step.
Class: Metabolism > Lipid metabolism

[Reactions]
- 1-Acyl-sn-glycerol 3-phosphate => Phosphatidate. Phosphatidate + CoA <=> 1-Acyl-sn-glycerol 3-phosphate + Acyl-CoA (R02241, EC 2.3.1.51). Catalysed by 1-acyl-sn-glycerol-3-phosphate acyltransferase: NMC1231, nlaB (NMC2015).
- Acyl phosphate + sn-Glycerol 3-phosphate => 1-Acyl-sn-glycerol 3-phosphate. Acyl phosphate + sn-Glycerol 3-phosphate <=> 1-Acyl-sn-glycerol 3-phosphate + Orthophosphate (R12241, EC 2.3.1.275). Catalysed by acyl phosphate:glycerol-3-phosphate acyltransferase: NMC1026.
- 1,2-Diacyl-sn-glycerol => Phosphatidate. ATP + 1,2-Diacyl-sn-glycerol <=> ADP + Phosphatidate (R02240, EC 2.7.1.107). Catalysed by diacylglycerol kinase (ATP): dgk (NMC1475).
- D-Glycerate => 2-Phospho-D-glycerate. D-Glycerate + ATP <=> 2-Phospho-D-glycerate + ADP (R08572, EC 2.7.1.165). Catalysed by glycerate 2-kinase: NMC1199.
- Acyl-[acyl-carrier protein] => Acyl phosphate. Acyl-[acyl-carrier protein] + Orthophosphate <=> Acyl phosphate + Acyl-carrier protein (R12240, EC 2.3.1.274). Catalysed by phosphate acyltransferase: plsX (NMC0310).
